A KEGG organism pathway
Organism: Mycobacterium tuberculosis variant bovis BCG Pasteur 1173P2 (Prokaryotes > Bacteria > Actinomycetota > Mycobacterium)
Genes are placed on KEGG's reference pathway by orthology. The organism may not use every step.

[Reaction sequence 1]
(1) L-Aspartate => 4-Phospho-L-aspartate. ATP + L-Aspartate <=> ADP + 4-Phospho-L-aspartate (R00480, EC 2.7.2.4). Catalysed by aspartate kinase: ask (BCG_3769c).
(2) 4-Phospho-L-aspartate => L-Aspartate 4-semialdehyde. L-Aspartate 4-semialdehyde + Orthophosphate + NADP+ <=> 4-Phospho-L-aspartate + NADPH + H+ (R02291, EC 1.2.1.11). Catalysed by aspartate-semialdehyde dehydrogenase: asd (BCG_3768c).
(3) L-Aspartate 4-semialdehyde <=> L-Homoserine. L-Homoserine + NAD+ <=> L-Aspartate 4-semialdehyde + NADH + H+ (R01773, EC 1.1.1.3). Catalysed by homoserine dehydrogenase: thrA (BCG_1354). Alternatively: L-Homoserine + NADP+ <=> L-Aspartate 4-semialdehyde + NADPH + H+ (R01775, EC 1.1.1.3). Catalysed by homoserine dehydrogenase: thrA.
(4) L-Homoserine => O-Phospho-L-homoserine. ATP + L-Homoserine <=> ADP + O-Phospho-L-homoserine (R01771, EC 2.7.1.39). Catalysed by homoserine kinase: thrB (BCG_1356).
(5) O-Phospho-L-homoserine => L-Threonine. O-Phospho-L-homoserine + H2O <=> L-Threonine + Orthophosphate (R01466, EC 4.2.3.1). Catalysed by threonine synthase: thrC (BCG_1355).

[Reaction sequence 2]
(1) 3-Phospho-D-glycerate <=> 3-Phosphonooxypyruvate. 3-Phospho-D-glycerate + NAD+ <=> 3-Phosphonooxypyruvate + NADH + H+ (R01513, EC 1.1.1.95). Catalysed by D-3-phosphoglycerate dehydrogenase / 2-oxoglutarate reductase: serA2 (BCG_0778c), serA1 (BCG_3017c).
(2) 3-Phosphonooxypyruvate <=> O-Phospho-L-serine. O-Phospho-L-serine + 2-Oxoglutarate <=> 3-Phosphonooxypyruvate + L-Glutamate (R04173, EC 2.6.1.52). Catalysed by phosphoserine aminotransferase: serC (BCG_0936c).
(3) O-Phospho-L-serine => L-Serine. O-Phospho-L-serine + H2O <=> L-Serine + Orthophosphate (R00582, EC 3.1.3.3). Catalysed by phosphoserine phosphatase: serB2 (BCG_3066c).

[Reaction sequence 3]
(1) Glycine + Lipoylprotein <=> [Protein]-S8-aminomethyldihydrolipoyllysine + CO2 (R03425, EC 1.4.4.2). Catalysed by glycine cleavage system P protein (glycine dehydrogenase): gcvB (BCG_1867).
(2) [Protein]-S8-aminomethyldihydrolipoyllysine + Tetrahydrofolate <=> Dihydrolipoylprotein + 5,10-Methylenetetrahydrofolate + Ammonia (R04125, EC 2.1.2.10). Catalysed by glycine cleavage system T protein (aminomethyltransferase): gcvT (BCG_2227c).
(3) Dihydrolipoylprotein => Lipoylprotein. Dihydrolipoylprotein + NAD+ <=> Lipoylprotein + NADH + H+ (R03815, EC 1.8.1.4). Catalysed by dihydrolipoyl dehydrogenase: lpd (BCG_0502).
(4) From the substrate of step 2: Glycine + Tetrahydrofolate => Ammonia + 5,10-Methylenetetrahydrofolate. Glycine + Tetrahydrofolate + NAD+ <=> 5,10-Methylenetetrahydrofolate + Ammonia + CO2 + NADH + H+ (R01221, EC 1.4.1.27). Catalysed by glycine cleavage system P protein (glycine dehydrogenase): gcvB; dihydrolipoyl dehydrogenase: lpd; glycine cleavage system T protein (aminomethyltransferase): gcvT; glycine cleavage system H protein: gcvH (BCG_1861).

[Further reactions]
- Glycine <=> L-Serine. 5,10-Methylenetetrahydrofolate + Glycine + H2O <=> Tetrahydrofolate + L-Serine (R00945, EC 2.1.2.1). Catalysed by glycine hydroxymethyltransferase: glyA2 (BCG_0101c), glyA1 (BCG_1153).
- L-Serine => Pyruvate. L-Serine <=> Pyruvate + Ammonia (R00220, EC 4.3.1.17, 4.3.1.19). Catalysed by L-serine dehydratase: sdaA (BCG_0100c); threonine dehydratase: ilvA (BCG_1611).
- L-Serine + L-Homocysteine => L-Cystathionine. L-Serine + L-Homocysteine <=> L-Cystathionine + H2O (R01290, EC 4.2.1.22). Catalysed by cystathionine beta-synthase: cbs (BCG_1135).
- Glycine => Glyoxylate. Glycine + H2O + Oxygen <=> Glyoxylate + Ammonia + Hydrogen peroxide (R00366, EC 1.4.3.3). Catalysed by D-amino-acid oxidase: aao (BCG_1944c).
- Aminoacetone => Methylglyoxal. Aminoacetone + H2O + Oxygen <=> Methylglyoxal + Ammonia + Hydrogen peroxide (R02529, EC 1.4.3.4). Catalysed by monoamine oxidase: aofH (BCG_3194).
- L-Threonine => 2-Oxobutanoate. L-Threonine <=> 2-Oxobutanoate + Ammonia (R00996, EC 4.3.1.19). Catalysed by threonine dehydratase: ilvA.
- L-Serine => L-Cysteine. L-Serine + Hydrogen sulfide <=> L-Cysteine + H2O (R00891, EC 4.2.1.22). Catalysed by cystathionine beta-synthase: cbs.
- L-Serine => Phosphatidylserine. CDP-diacylglycerol + L-Serine <=> CMP + Phosphatidylserine (R01800, EC 2.7.8.8). Catalysed by CDP-diacylglycerol---serine O-phosphatidyltransferase: pssA (BCG_0475c).
- L-Serine => L-Tryptophan. L-Serine + Indoleglycerol phosphate <=> L-Tryptophan + D-Glyceraldehyde 3-phosphate + H2O (R02722, EC 4.2.1.20). Catalysed by tryptophan synthase alpha chain: trpA (BCG_1651); tryptophan synthase beta chain: trpB (BCG_1650).
- D-Glycerate => 2-Phospho-D-glycerate. D-Glycerate + ATP <=> 2-Phospho-D-glycerate + ADP (R08572, EC 2.7.1.165). Catalysed by glycerate 2-kinase: BCG_2221c.
- 2-Phospho-D-glycerate <=> 3-Phospho-D-glycerate (R01518, EC 5.4.2.11). Catalysed by 2,3-bisphosphoglycerate-dependent phosphoglycerate mutase: gpm1 (BCG_0530).

This pathway is Glycine, serine and threonine metabolism - Mycobacterium tuberculosis variant bovis BCG Pasteur 1173P2.
KEGG pathway mbb00260
Class: Metabolism > Amino acid metabolism

[Modules complete in this genome]
- Serine biosynthesis, glycerate-3P => serine (M00020)
- Threonine biosynthesis, aspartate => homoserine => threonine (M00018)
- Glycine cleavage system (M00621)
